Peptide metabolism in an organism or community that the file does not name
Subsystem of iTpar (maureencarey/paradigm), a genome-scale metabolic model of an organism or community that the file does not name. It holds 7 reactions.
The model file names no subsystems; reactions are grouped by the subsystem or pathway that their identifiers have in BiGG, VMH, KEGG or MetaCyc, so a group may be only a fragment of its pathway.

- 2 H2O + Methionyl-Histidyl-Lysine → L-Histidine + L-Lysine + L-Methionine in the cytoplasm. Metabolism (Formation/Degradation) of MetHisLys, no gene assigned.
- 2 H2O + Phenylalanyl-Tyrosinyl-Lysine → L-Lysine + L-Phenylalanine + L-Tyrosine in the cytoplasm. Metabolism (Formation/Degradation) of PhetyrLys, no gene assigned.
- 2 H2O + Histidyl-Histidyl-Lysine → 2 L-Histidine + L-Lysine in the cytoplasm. Metabolism (Formation/Degradation) of HisHisLys, no gene assigned.
- Arginyl-Phenylalanine-Arginine + 2 H2O → 2 L-Arginine + L-Phenylalanine in the cytoplasm. Metabolism (Formation/Degradation) of ArgPheArg, no gene assigned.
- 2 H2O + Tryptophanyl-Histidyl-Methionine → L-Histidine + L-Methionine + L-Tryptophan in the cytoplasm. Metabolism (Formation/Degradation) of TrpHisMet, no gene assigned.
- Arginyl-Arginyl-Lysine + 2 H2O → 2 L-Arginine + L-Lysine in the cytoplasm. Metabolism (Formation/Degradation) of ArgArgLys, no gene assigned.
- 2 H2O + Lysyl-Lysyl-Lysine → 3 L-Lysine in the cytoplasm. Metabolism (Formation/Degradation) of LysLysLys, no gene assigned.